Others in Escherichia coli str clone D i2
Subsystem of AGORA2 Escherichia coli str clone D i2, a genome-scale metabolic model of Escherichia coli str clone D i2, version 2.01. It holds 4 reactions and 4 genes.

1. Carnityl-CoA dehydratse, EC 4.2.1.149
   L-Carnitinyl-CoA ⇌ crotonobetainyl-CoA + Water  (cytosol)
   Genes: I02_RS00205

2. 2,3-dihydroxybenzoate adenylate synthase, EC 2.7.7.58
   2,3-Dihydroxybenzoate + ATP + proton → (2,3-Dihydroxybenzoyl)adenylate + Diphosphate  (cytosol)
   Genes: I02_RS03200

3. NADPH protein-disulfide oxidoreductase
   Nicotinamide adenine dinucleotide phosphate + Protein dithiol ⇌ proton + Nicotinamide adenine dinucleotide phosphate - reduced + Protein disulfide  (cytosol)
   Genes: I02_RS23290

4. Peptide-methionine thioredoxin-disulfide S-oxidoreductase
   Water + Peptide-L-methionine + Oxidized thioredoxin ⇌ Peptide-L-methionine (R)-S-oxide + Reduced thioredoxin  (cytosol)
   Genes: I02_RS09970

Genes: I02_RS00205, I02_RS03200, I02_RS23290, I02_RS09970